KBase model GCF_000015345.1: Riboflavin metabolism
Organism: Dichelobacter nodosus VCS1703A
9 reactions and 5 genes.
The model file names no subsystems; reactions are grouped by the subsystem or pathway that their identifiers have in BiGG, VMH, KEGG or MetaCyc, so a group may be only a fragment of its pathway.

1. D-ribulose 5-phosphate formate-lyase (L-3,4-dihydroxybutan-2-one 4-phosphate-forming), EC 4.1.99.12
   D-Ribulose5-phosphate -> Formate + H+ + 3-4-dihydroxy-2-butanone4-phosphate  (cytosol)
   Genes: ribBA
   KEGG R07281

2. 5-amino-6-(D-ribitylamino)uracil butanedionetransferase, EC 2.5.1.78
   4--1-D-Ribitylamino-5-aminouracil + 3-4-dihydroxy-2-butanone4-phosphate <-> 2 H2O + Phosphate + H+ + 6-7-Dimethyl-8--1-D-ribityllumazine  (cytosol)
   Genes: ribH
   KEGG R04457

3. 6,7-Dimethyl-8-(1-D-ribityl)lumazine:6,7-dimethyl-8-(1-D-ribityl)lumazine 2,3-butanediyltransferase, EC 2.5.1.9
   H+ + 2 6-7-Dimethyl-8--1-D-ribityllumazine -> Riboflavin + 4--1-D-Ribitylamino-5-aminouracil  (cytosol)
   Genes: DNO_RS02290
   KEGG R00066

4. ATP:riboflavin 5'-phosphotransferase, EC 2.7.1.26
   ATP + Riboflavin <-> ADP + FMN + H+  (cytosol)
   Genes: ribF
   KEGG R00549

5. ATP:FMN adenylyltransferase, EC 2.7.7.2
   ATP + FMN -> PPi + FAD  (cytosol)
   Genes: ribF
   KEGG R00161

6. GTP 7,8-8,9-dihydrolase (diphosphate-forming), EC 3.5.4.25
   3 H2O + GTP -> PPi + Formate + 3 H+ + 2,5-Diamino-6-(5'-phosphoribosylamino)-4-pyrimidineone  (cytosol)
   Genes: ribBA
   KEGG R00425

7. 2,5-Diamino-6-hydroxy-4-(5-phosphoribosylamino)-pyrimidine 2-aminohydrolase, EC 3.5.4.26
   H2O + H+ + 2,5-Diamino-6-(5'-phosphoribosylamino)-4-pyrimidineone -> NH3 + 5-Amino-6--5-phosphoribosylaminouracil  (cytosol)
   Genes: ribD
   KEGG R03459

8. 5-amino-6-(5-phosphoribitylamino)uracil:NADP+ 1'-oxidoreductase, EC 1.1.1.193
   NADP + 5-Amino-6--5-phosphoribitylaminouracil <-> NADPH + H+ + 5-Amino-6--5-phosphoribosylaminouracil  (cytosol)
   Genes: ribD
   KEGG R03458

9. pyrimidine phosphatase, EC 3.1.3.-, 3.1.3.104
   H2O + 5-Amino-6--5-phosphoribitylaminouracil -> Phosphate + 4--1-D-Ribitylamino-5-aminouracil  (cytosol)
   KEGG R07280

Genes: ribBA, ribF, ribH, DNO_RS02290, ribD